One subsystem of bin_207 (David-Lee86/min-com-choc), a genome-scale metabolic model of an organism or community that the file does not name: 3 reactions and 2 genes.

- ammonium + L-glutamate + ATP → H+ + L-glutamine + ADP + phosphate in the cytosol. L-Glutamate:ammonia ligase (ADP-forming), encoded by bin_207_contig5_395821_397599_-.
- succinate [cytosol] + L-aspartate [extracellular] ⇌ L-aspartate [cytosol] + succinate [extracellular]. aspartate:succinate antiport, no gene assigned.
- L-aspartate ⇌ ammonium + fumarate in the cytosol. L-Aspartate ammonia-lyase, encoded by bin_207_contig6_696575_698068_+.

Genes: bin_207_contig5_395821_397599_-, bin_207_contig6_696575_698068_+

Subsystem: L-aspartate degradation III (anaerobic)